One subsystem of "'Nostoc azollae' 0708" (bernardnguyen/RetSynth), a genome-scale metabolic model of 'Nostoc azollae' 0708: 4 reactions and 6 genes.
The model file names no subsystems; reactions are grouped by the subsystem or pathway that their identifiers have in BiGG, VMH, KEGG or MetaCyc, so a group may be only a fragment of its pathway.

- NAD + S-(Hydroxymethyl)glutathione ⇌ NADH + H+ + S-Formylglutathione in the cytosol. S-(hydroxymethyl)glutathione dehydrogenase (EC 1.-.-.-, 1.1.1.284), encoded by 551115_._6_._peg_._6075.
- ATP + D-fructose-6-phosphate ⇌ ADP + H+ + D-fructose-1,6-bisphosphate in the cytosol. ATP:D-fructose-6-phosphate 1-phosphotransferase (EC 2.7.1.11), encoded by 551115_._6_._peg_._292.
- H2O + D-fructose-1,6-bisphosphate → Phosphate + D-fructose-6-phosphate in the cytosol. D-Fructose-1,6-bisphosphate 1-phosphohydrolase (EC 3.1.3.11), encoded by 551115_._6_._peg_._3670 or 551115_._6_._peg_._1472.
- D-fructose-1,6-bisphosphate ⇌ Glycerone-phosphate + Glyceraldehyde3-phosphate in the cytosol. D-fructose-1,6-bisphosphate D-glyceraldehyde-3-phosphate-lyase (glycerone-phosphate-forming) (EC 4.1.2.13), encoded by 551115_._6_._peg_._6020 or 551115_._6_._peg_._3231.

Subsystem: Methane metabolism